# Protein export - Thermococcus sp. AM4
KEGG pathway tha03060
Organism: Thermococcus sp. AM4 (Prokaryotes > Archaea > Methanobacteriota > Thermococcus)
Genes are placed on KEGG's reference pathway by orthology. The organism may not use every step.
Class: Genetic Information Processing > Folding, sorting and degradation

Genes
TAM4_183: Preprotein translocase secY subunit [K03076]
TAM4_1192: Protein-export membrane protein SecD [K03072]
TAM4_1149: Protein-export membrane protein SecF [K03074]
TAM4_193: Signal recognition 54kDa protein [K03106; EC 3.6.5.4]
TAM4_1762: Signal recognition particle receptor protein FtsY, alpha subunit [K03110]
TAM4_941: Preprotein translocase, subunit SecE [K07342]
TAM4_562: SRP19 protein [K03105]
TAM4_676: Arsenical pump-driving ATPase [K01551; EC 7.3.2.7, 7.3.-.-]
TAM4_1403: Signal peptidase I [K13280; EC 3.4.21.89]
TAM4_887: signal peptidase [K13280; EC 3.4.21.89]
TAM4_94: Signal peptidase I [K13280; EC 3.4.21.89]
